Generated by homology with MetaCyc database (JunGeng/Microbiota-D3): gluconeogenesis III
Organism: Segatella copri DSM 18205
6 reactions and 6 genes.

reaction | equation | compartment | EC | gene rule | PMID
GAPOXNPHOSPHN-RXN: glyceraldehyde-3-phosphate dehydrogenase;NAD-dependent glyceraldehyde-3-phosphate dehydrogenase;NAD+-dependent glyceraldehyde-3-phosphate dehydrogenase;glyceraldehyde 3-phosphate dehydrogenase | D-glyceraldehyde 3-phosphate + NAD+ + phosphate ⇌ 3-phospho-D-glyceroyl-phosphate + NADH + H+ | system | 1.2.1.12 | gap [WP_006846296.1] | -
PHOSGLYPHOS-RXN: phosphoglycerate kinase;3-phosphoglycerate kinase | ATP + 3-phospho-D-glycerate ⇌ ADP + 3-phospho-D-glyceroyl-phosphate | system | 2.7.2.3 | LK433_RS09115 [WP_006846474.1] | -
TRIOSEPISOMERIZATION-RXN: triose phosphate isomerase;D-glyceraldehyde-3-phosphate aldose-ketose-isomerase;triosephosphate isomerase;triose-phosphate isomerase | D-glyceraldehyde 3-phosphate ⇌ glycerone phosphate | system | 5.3.1.1 | LK433_RS13285 [WP_153134137.1] | -
PYRUVATE-CARBOXYLASE-RXN: pyruvate carboxylase | ATP + hydrogencarbonate + pyruvate → ADP + oxaloacetate + H+ + phosphate | system | 6.4.1.1 | LK433_RS06575 [WP_006847273.1] | -
MALATE-DEH-RXN: malate dehydrogenase;malate dehydrogenase (NAD-linked);malate dehydrogenase (NAD) | (S)-malate + NAD+ ⇌ NADH + oxaloacetate + H+ | system | 1.1.1.37 | LK433_RS00625 [WP_006848854.1] | -
PGLUCISOM-RXN: phosphohexose isomerase;phosphoglucose isomerase;glucose-6-phosphate isomerase;Glucose-6-phosphate isomerase;glucose 6-phosphate isomerase | D-glucose-6-phosphate ⇌ beta-D-fructofuranose 6-phosphate | system | 5.3.1.9 | LK433_RS06310 [WP_006847211.1] | -